TCA cycle II (plants and fungi) in an organism or community that the file does not name
Subsystem of L_lactis_310 (DriesClose/Validation-PaRMMoSaHN), a genome-scale metabolic model of an organism or community that the file does not name. It holds 18 reactions and 8 genes.

1. acetyl-CoA:oxaloacetate C-acetyltransferase (thioester-hydrolysing), EC 2.3.3.3, 2.3.3.16, 2.3.3.1, 4.1.3.7
   H2O + Acetyl-CoA + Oxaloacetate -> H+ + CoA + Citrate  (cytosol)
   Genes: MAHDIM_03770

2. citrate hydroxymutase, EC 4.2.1.3, 4.2.1.4
   Citrate <-> Isocitrate  (cytosol)
   Genes: MAHDIM_03775

3. Isocitrate:NAD+ oxidoreductase (decarboxylating), EC 1.1.1.87, 1.1.1.286
   NAD + Isocitrate -> CO2 + NADH + 2-Oxoglutarate  (cytosol)
   Genes: MAHDIM_03780 or MAHDIM_06870

4. isocitrate hydro-lyase (cis-aconitate-forming), EC 4.2.1.3, 4.2.1.4
   Isocitrate <-> H2O + cis-Aconitate  (cytosol)
   Genes: MAHDIM_03775

5. citrate hydro-lyase (cis-aconitate-forming), EC 4.2.1.3, 4.2.1.4
   Citrate <-> H2O + cis-Aconitate  (cytosol)
   Genes: MAHDIM_03775

6. isocitrate hydro-lyase (cis-aconitate-forming), EC 4.2.1.3, 4.2.1.4
   D-threo-Isocitric acid <-> H2O + cis-Aconitate  (cytosol)
   Genes: MAHDIM_03775

7. isocitrate hydro-lyase (cis-aconitate-forming), EC 4.2.1.3, 4.2.1.4
   D-erythro-Isocitric acid <-> H2O + cis-Aconitate  (cytosol)
   Genes: MAHDIM_03775

8. citrate hydroxymutase, EC 4.2.1.3, 4.2.1.4
   Citrate <-> D-threo-Isocitric acid  (cytosol)
   Genes: MAHDIM_03775

9. citrate hydroxymutase, EC 4.2.1.3, 4.2.1.4
   Citrate <-> D-erythro-Isocitric acid  (cytosol)
   Genes: MAHDIM_03775

10. (S)-malate hydro-lyase (fumarate-forming), EC 4.2.1.2
   L-Malate <-> H2O + Fumarate  (cytosol)

11. fumarate reductase, EC 1.3.5.1
   Fumarate + Menaquinol 8 -> Succinate + Menaquinone 8  (cytosol)
   Genes: (MAHDIM_02485 or MAHDIM_07070 or MAHDIM_07075) and MAHDIM_06420

12. Succinate:CoA ligase (ADP-forming), EC 6.2.1.5
   ATP + CoA + Succinate <-> Phosphate + ADP + Succinyl-CoA  (cytosol)

13. fumarate reductase complex (i.e. FRD, involved in anaerobic respiration, repressed in aerobic respiration), EC 1.3.5.1
   Succinate + Ubiquinone-8 -> Fumarate + Ubiquinol-8  (cytosol)

14. fumarate reductase, EC 1.3.5.1
   Fumarate + 2-Demethylmenaquinol 8 -> Succinate + 2-Demethylmenaquinone 8  (cytosol)
   Genes: (MAHDIM_02485 or MAHDIM_07070 or MAHDIM_07075) and MAHDIM_06420

15. Succinic dehydrogenase, EC 1.3.5.1
   Succinate + Ubiquinone-6 -> Fumarate + Ubiquinol-6  (cytosol)

16. succinate dehydrogenase (menaquinol 7:0 proton), EC 1.3.5.1
   Fumarate [cytosol] + mql7 [extracellular space] <-> Succinate [cytosol] + Menaquinone 7 [extracellular space]
   Genes: (MAHDIM_02485 or MAHDIM_07070 or MAHDIM_07075) and MAHDIM_06420

17. succinate dehydrogenase (methylmenaquinol 7: 0proton), EC 1.3.5.1
   Fumarate [cytosol] + methymenaquinol 7 [extracellular space] -> Succinate [cytosol] + methylmenaquinone 7 [extracellular space]
   Genes: (MAHDIM_02485 or MAHDIM_07070 or MAHDIM_07075) and MAHDIM_06420

18. Itaconate:CoA ligase (ADP-forming), EC 6.2.1.5
   H+ + ATP + CoA + Itaconate <-> Phosphate + ADP + Itaconyl-CoA  (cytosol)